AGORA 1.03 Porphyromonas asaccharolytica DSM 20707: Vitamin B12 metabolism
Organism: Porphyromonas asaccharolytica DSM 20707
30 reactions and 31 genes.

1. Cobinamide adenyltransferase, EC 2.5.1.17
   ATP + Cobinamide + proton <=> Adenosyl cobinamide + triphosphate(5-)  (cytosol)
   Genes: g.3543.peg.145 or g.3543.peg.381

2. Adenosyl cobinamide kinase, EC 2.7.1.156
   Adenosyl cobinamide + ATP => Adenosyl cobinamide phosphate + ADP + proton  (cytosol)
   Genes: g.3543.peg.751

3. Adenosyl cobinamide phosphate guanyltransferase, EC 2.7.7.62
   Adenosyl cobinamide phosphate + GTP + proton => Adenosine-GDP-cobinamide + Diphosphate  (cytosol)
   Genes: 879243.3.peg.186

4. Adenosylcobalamin 5-phosphate synthase, EC 2.7.8.26
   Adenosine-GDP-cobinamide + N1-(alpha-D-ribosyl)-5,6-dimethylbenzimidazole => Adenosylcobalamin + GMP + proton  (cytosol)
   Genes: 879243.3.peg.188

5. Adenosyl cobinamide kinase (GTP)
   Adenosyl cobinamide + GTP => Adenosyl cobinamide phosphate + GDP + proton  (cytosol)
   Genes: g.3543.peg.751

6. precorrin-3B C17-methyltransferase, EC 2.1.1.131
   S-Adenosyl-L-methionine + Precorrin 3B => S-Adenosyl-L-homocysteine + 3 proton + Precorrin 4  (cytosol)
   Genes: g.3543.peg.186

7. precorrin-4 C11-methyltransferase, EC 2.1.1.133
   S-Adenosyl-L-methionine + Precorrin 4 => S-Adenosyl-L-homocysteine + proton + Precorrin 5  (cytosol)
   Genes: g.3543.peg.982

8. precorrin-2 C20-methyltransferase, EC 2.1.1.130
   S-Adenosyl-L-methionine + dihydrosirohydrochlorin => S-Adenosyl-L-homocysteine + proton + Precorrin 3 A  (cytosol)
   Genes: g.3543.peg.1352

9. precorrin-6A reductase, EC 1.3.1.54
   proton + Nicotinamide adenine dinucleotide phosphate - reduced + Precorrin 6A => Nicotinamide adenine dinucleotide phosphate + Precorrin 6B  (cytosol)
   Genes: g.3543.peg.574

10. precorrin-6Y C5,15-methyltransferase (decarboxylating), EC 2.1.1.132
   2 S-Adenosyl-L-methionine + Precorrin 6B => 2 S-Adenosyl-L-homocysteine + carbon dioxide + 2 proton + Precorrin 8  (cytosol)
   Genes: g.3543.peg.113 or g.3543.peg.113

11. precorrin-8X methylmutase, EC 5.4.99.61
   proton + Precorrin 8 => Hydrogenobyrinate  (cytosol)
   Genes: g.3543.peg.186 or g.3543.peg.869

12. Hydrogenobyrinate  <=> Hydrogenobyrinate a,c diamide
   2 ATP + 2 L-glutamine + Water + Hydrogenobyrinate => 2 ADP + 2 L-glutamate(1-) + proton + Hydrogenobyrinate a,c diamide + Diphosphate  (cytosol)
   Genes: g.3543.peg.825

13. alpha-ribazole 5-phosphate phosphatase, EC 3.1.3.73
   N1-(5-Phospho-alpha-D-ribosyl)-5,6-dimethylbenzimidazole + Water => hydrogenphosphate + N1-(alpha-D-ribosyl)-5,6-dimethylbenzimidazole  (cytosol)
   Genes: g.3543.peg.974 or g.3543.peg.751 or g.3543.peg.372

14. sirohydrochlorin cobaltochelatase, EC 4.99.1.3
   Co2+ + dihydrosirohydrochlorin => cobalt-precorrin 2 + 3 proton  (cytosol)
   Genes: 879243.3.peg.16 or 879243.3.peg.7

15. precorrin-2 C20-methyltransferase, EC 2.1.1.151
   S-Adenosyl-L-methionine + cobalt-precorrin 2 => S-Adenosyl-L-homocysteine + cobalt-precorrin 3 + proton  (cytosol)
   Genes: 879243.3.peg.9

16. precorrin-3B C17-methyltransferase, EC 2.1.1.131
   S-Adenosyl-L-methionine + cobalt-precorrin 3 => S-Adenosyl-L-homocysteine + cobalt-precorrin 4  (cytosol)
   Genes: 879243.3.peg.10 or 879243.3.peg.12

17. precorrin-4 C11-methyltransferase, EC 2.1.1.133
   S-Adenosyl-L-methionine + cobalt-precorrin 4 => S-Adenosyl-L-homocysteine + cobalt-precorrin 5 + proton  (cytosol)
   Genes: 879243.3.peg.10

18. Precorrin-5 C1-methyltransferase, step 1
   cobalt-precorrin 5 + Water => acetaldehyde + Cobalt-precorrin-5b + proton  (cytosol)
   Genes: g.3543.peg.982

19. Precorrin-5 C1-methyltransferase, step 2
   S-Adenosyl-L-methionine + Cobalt-precorrin-5b => S-Adenosyl-L-homocysteine + cobalt-precorrin 6  (cytosol)
   Genes: g.3543.peg.574

20. precorrin-6A reductase, EC 1.3.1.54
   cobalt-precorrin 6 + proton + Nicotinamide adenine dinucleotide phosphate - reduced => cobalt-dihydro-precorrin 6 + Nicotinamide adenine dinucleotide phosphate  (cytosol)
   Genes: 879243.3.peg.19

21. precorrin-6Y C5,15-methyltransferase (decarboxylating), EC 2.1.1.132
   2 S-Adenosyl-L-methionine + cobalt-dihydro-precorrin 6 => 2 S-Adenosyl-L-homocysteine + carbon dioxide + cobalt-precorrin 8 + proton  (cytosol)
   Genes: 879243.3.peg.11

22. precorrin-8X methylmutase, EC 5.4.99.60
   cobalt-precorrin 8 <=> Cobyrinate  (cytosol)
   Genes: 879243.3.peg.12

23. Cob(II)yrinate a,c-diamide synthase (glutamine-hydrolysing)
   2 ATP + Cobyrinate + 2 L-glutamine + Water => 2 ADP + Cob(II)yrinate a,c diamide + 2 L-glutamate(1-) + proton + Diphosphate  (cytosol)
   Genes: 879243.3.peg.18

24. cob(II)yrinic acid a,c-diamide reductase
   2 Cob(II)yrinate a,c diamide + Nicotinamide adenine dinucleotide - reduced => 2 Cob(I)yrinate a,c diamide + proton + Nicotinamide adenine dinucleotide  (cytosol)
   Genes: 879243.3.peg.150 or 879243.3.peg.386

25. cob(I)yrinic acid a,c-diamide adenosyltransferase, EC 2.5.1.17
   ATP + Cob(I)yrinate a,c diamide + proton => Adenosyl cobyrinate diamide + triphosphate(5-)  (cytosol)
   Genes: 879243.3.peg.150 or 879243.3.peg.386

26. adenosylcobyric acid synthase (glutamine-hydrolysing), EC 6.3.5.10
   Adenosyl cobyrinate diamide + 4 ATP + 4 L-glutamine + 4 Water => adenosyl-cobyric acid + 4 ADP + 4 L-glutamate(1-) + 4 proton + 4 hydrogenphosphate  (cytosol)
   Genes: 879243.3.peg.190

27. adenosylcobinamide-phosphate synthase, EC 6.3.1.10
   adenosyl-cobyric acid + 1-Aminopropan-2-ol + ATP => Adenosyl cobinamide + ADP + proton + hydrogenphosphate  (cytosol)
   Genes: g.3543.peg.458

28. adenosylcobinamide-phosphate synthase, EC 6.3.1.10
   adenosyl-cobyric acid + D-1-Aminopropan-2-ol O-phosphate + ATP => Adenosyl cobinamide phosphate + ADP + proton + hydrogenphosphate  (cytosol)
   Genes: 879243.3.peg.192

29. sirohydrochlorin cobaltochelatase, irreversible
   Co2+ + sirohydrochlorin => cobalt-precorrin 2 + proton  (cytosol)
   Genes: g.3543.peg.1133 or g.3543.peg.581

30. threonine-phosphate decarboxylase
   proton + L-Threonine O-3-phosphate => D-1-Aminopropan-2-ol O-phosphate + carbon dioxide  (cytosol)
   Genes: g.3543.peg.578 or g.3543.peg.1407

Genes: 879243.3.peg.186, g.3543.peg.458, 879243.3.peg.192, 879243.3.peg.190, g.3543.peg.751, 879243.3.peg.188, g.3543.peg.145, g.3543.peg.381, 879243.3.peg.9, 879243.3.peg.10, 879243.3.peg.12, g.3543.peg.982, g.3543.peg.574, 879243.3.peg.11, 879243.3.peg.19, 879243.3.peg.150, 879243.3.peg.386, 879243.3.peg.18, g.3543.peg.186, g.3543.peg.1352, g.3543.peg.113, g.3543.peg.869, g.3543.peg.825, g.3543.peg.974, g.3543.peg.372, 879243.3.peg.16, 879243.3.peg.7, g.3543.peg.1133, g.3543.peg.581, g.3543.peg.578, g.3543.peg.1407